Pathway: Metabolic pathways - Novosphingobium sp. PP1Y (part 9 of 10)
KEGG pathway npp01100
Organism: Novosphingobium sp. PP1Y (Prokaryotes > Bacteria > Alphaproteobacteria > Novosphingobium)
Derived from the reference map by orthology, which does not show that the pathway is active here.

Further reactions:
* 3-Hydroxy-9,10-secoandrosta-1,3,5(10)-triene-9,17-dione <=> 3,4-Dihydroxy-9,10-secoandrosta-1,3,5(10)-triene-9,17-dione. 3-Hydroxy-9,10-secoandrosta-1,3,5(10)-triene-9,17-dione + Reduced FMN + Oxygen <=> 3,4-Dihydroxy-9,10-secoandrosta-1,3,5(10)-triene-9,17-dione + FMN + H2O (R09819, EC 1.14.14.12). Catalysed by 3-hydroxy-9,10-secoandrosta-1,3,5(10)-triene-9,17-dione monooxygenase: PP1Y_Mpl3084; 3-hydroxy-9,10-secoandrosta-1,3,5(10)-triene-9,17-dione monooxygenase reductase component: PP1Y_AT20282.
* 3,4-Dihydroxy-9,10-secoandrosta-1,3,5(10)-triene-9,17-dione <=> 3-Hydroxy-5,9,17-trioxo-4,5:9,10-disecoandrosta-1(10),2-dien-4-oate. 3,4-Dihydroxy-9,10-secoandrosta-1,3,5(10)-triene-9,17-dione + Oxygen <=> 3-Hydroxy-5,9,17-trioxo-4,5:9,10-disecoandrosta-1(10),2-dien-4-oate (R04597, EC 1.13.11.25). Catalysed by 3,4-dihydroxy-9,10-secoandrosta-1,3,5(10)-triene-9,17-dione 4,5-dioxygenase: PP1Y_Mpl3065.
* 3-Hydroxy-5,9,17-trioxo-4,5:9,10-disecoandrosta-1(10),2-dien-4-oate <=> 3-[(3aS,4S,7aS)-7a-Methyl-1,5-dioxo-octahydro-1H-inden-4-yl]propanoate. 3-Hydroxy-5,9,17-trioxo-4,5:9,10-disecoandrosta-1(10),2-dien-4-oate + H2O <=> 3-[(3aS,4S,7aS)-7a-Methyl-1,5-dioxo-octahydro-1H-inden-4-yl]propanoate + (2Z,4Z)-2-Hydroxyhexa-2,4-dienoate (R09883, EC 3.7.1.17). Catalysed by 4,5:9,10-diseco-3-hydroxy-5,9,17-trioxoandrosta-1(10),2-diene-4-oate hydrolase: PP1Y_Mpl3096.
* 3-[(3aS,4S,7aS)-7a-Methyl-1,5-dioxo-octahydro-1H-inden-4-yl]propanoate <=> 3-[(3aS,4S,7aS)-7a-Methyl-1,5-dioxo-octahydro-1H-inden-4-yl]propanoyl-CoA. ATP + 3-[(3aS,4S,7aS)-7a-Methyl-1,5-dioxo-octahydro-1H-inden-4-yl]propanoate + CoA <=> AMP + Diphosphate + 3-[(3aS,4S,7aS)-7a-Methyl-1,5-dioxo-octahydro-1H-inden-4-yl]propanoyl-CoA (R10769, EC 6.2.1.41). Catalysed by HIP---CoA ligase: PP1Y_Mpl2929.
* Thymine <=> Thymidine. Thymidine + Orthophosphate <=> Thymine + 2-Deoxy-D-ribose 1-phosphate (R01570, EC 2.4.2.4). Catalysed by thymidine phosphorylase: PP1Y_AT24020, PP1Y_Mpl6073.
* Thymidine <=> dTMP. ATP + Thymidine <=> ADP + dTMP (R01567, EC 2.7.1.21). Catalysed by thymidine kinase: PP1Y_AT11269.
* dTTP <=> dTMP. dTTP + H2O <=> dTMP + Diphosphate (R11323, EC 3.6.1.9, 3.6.1.-). Catalysed by nucleoside triphosphate diphosphatase: PP1Y_AT26046; nucleoside triphosphate pyrophosphatase: PP1Y_AT28560, PP1Y_AT37293.
* Thymidine <=> dTMP. dTMP + H2O <=> Thymidine + Orthophosphate (R01569, EC 3.1.3.5). Catalysed by 5'-nucleotidase: PP1Y_AT34930; 5'/3'-nucleotidase: PP1Y_AT18449, PP1Y_Mpl3617.
* 3-Hydroxypimeloyl-CoA <=> 3-Oxopimeloyl-CoA. 3-Hydroxypimeloyl-CoA + NAD+ <=> 3-Oxopimeloyl-CoA + NADH + H+ (R05305, EC 1.1.1.35). Catalysed by 3-hydroxyacyl-CoA dehydrogenase: PP1Y_AT12611, PP1Y_AT34666, PP1Y_Mpl8350.
* 3-Oxopimeloyl-CoA <=> Glutaryl-CoA. 3-Oxopimeloyl-CoA + CoA <=> Glutaryl-CoA + Acetyl-CoA (R05586, EC 2.3.1.16). Catalysed by acetyl-CoA acyltransferase: PP1Y_AT12778, PP1Y_Mpl2944, PP1Y_Mpl2994, PP1Y_AT34684.
* Biotin <=> Biotinyl-5'-AMP. ATP + Biotin <=> Diphosphate + Biotinyl-5'-AMP (R01074, EC 6.3.4.15). Catalysed by BirA family transcriptional regulator, biotin operon repressor / biotin---[acetyl-CoA-carboxylase] ligase: PP1Y_AT27288.
* Biotinyl-5'-AMP <=> Holo-[carboxylase]. Biotinyl-5'-AMP + Apo-[carboxylase] <=> AMP + Holo-[carboxylase] (R05145, EC 6.3.4.15). Catalysed by BirA family transcriptional regulator, biotin operon repressor / biotin---[acetyl-CoA-carboxylase] ligase: PP1Y_AT27288.
* Allantoate <=> (S)-Ureidoglycine. Allantoate + H2O <=> (S)-Ureidoglycine + Ammonia + CO2 (R02423, EC 3.5.3.9). Catalysed by allantoate deiminase: PP1Y_Mpl6605.
* Urea <=> Urea-1-carboxylate. ATP + Urea + HCO3- <=> ADP + Orthophosphate + Urea-1-carboxylate (R00774, EC 6.3.4.6). Catalysed by urea/guanidine carboxylase: PP1Y_Mpl2309.
* Urea-1-carboxylate <=> CO2. Urea-1-carboxylate + H2O <=> 2 CO2 + 2 Ammonia (R00005, EC 3.5.1.54). Catalysed by allophanate hydrolase: PP1Y_Mpl2338.
* Urea <=> HCO3-. Urea + 2 H2O <=> HCO3- + 2 Ammonia (R13420, EC 3.5.1.5). Catalysed by urease subunit alpha: PP1Y_Mpl10631; urease subunit beta: PP1Y_Mpl10627; urease subunit gamma: PP1Y_Mpl10623.
* HCO3- <=> CO2. HCO3- + H+ <=> CO2 + H2O (R10092, EC 4.2.1.1). Catalysed by carbonic anhydrase: PP1Y_AT17663, PP1Y_AT26172.
* (S)-Ureidoglycine <=> Glycine. (S)-Ureidoglycine + Glyoxylate <=> Glycine + Oxalureate (R10908, EC 2.6.1.112). Catalysed by (S)-ureidoglycine---glyoxylate transaminase: PP1Y_Mpl6483.
* Maltose <=> D-Glucose. Maltose + H2O <=> 2 D-Glucose (R00028, EC 3.2.1.20). Catalysed by alpha-glucosidase: PP1Y_AT20803, PP1Y_AT20820, PP1Y_AT9767.
* S-Adenosyl-L-homocysteine <=> S-Inosyl-L-homocysteine. S-Adenosyl-L-homocysteine + H2O <=> S-Inosyl-L-homocysteine + Ammonia (R00193, EC 3.5.4.28). Catalysed by 5-methylthioadenosine/S-adenosylhomocysteine deaminase: PP1Y_AT10552.
* Tetrahydrobiopterin <=> 4a-Hydroxytetrahydrobiopterin. L-Phenylalanine + Tetrahydrobiopterin + Oxygen <=> L-Tyrosine + 4a-Hydroxytetrahydrobiopterin (R07211, EC 1.14.16.1). Catalysed by phenylalanine-4-hydroxylase: PP1Y_AT6800.
* 4a-Hydroxytetrahydrobiopterin <=> Dihydrobiopterin. 4a-Hydroxytetrahydrobiopterin <=> Dihydrobiopterin + H2O (R04734, EC 4.2.1.96). Catalysed by 4a-hydroxytetrahydrobiopterin dehydratase: PP1Y_AT7307.
* Tetrahydrobiopterin <=> 7,8-Dihydrobiopterin. Tetrahydrobiopterin + NADP+ <=> 7,8-Dihydrobiopterin + NADPH + H+ (R11765, EC 1.5.1.3). Catalysed by dihydrofolate reductase: PP1Y_AT690.
* Naringenin <=> Naringenin 7-O-beta-D-glucoside. Naringenin 7-O-beta-D-glucoside + H2O <=> Naringenin + beta-D-Glucose (R13081, EC 3.2.1.21). Catalysed by beta-glucosidase: PP1Y_AT36285, PP1Y_Mpl1487, PP1Y_Mpl7609, PP1Y_Mpl8095, PP1Y_Mpl8391, PP1Y_Mpl884; beta-glucosidase: PP1Y_Mpl10315, PP1Y_Mpl1421, PP1Y_Mpl4647.
* Ectoine <=> 5-Hydroxyectoine. Ectoine + 2-Oxoglutarate + Oxygen <=> 5-Hydroxyectoine + Succinate + CO2 (R08050, EC 1.14.11.55). Catalysed by ectoine hydroxylase: PP1Y_AT4611.
* (S)-4-Hydroxymandelonitrile <=> Dhurrin. Dhurrin + H2O <=> (S)-4-Hydroxymandelonitrile + beta-D-Glucose (R10035, EC 3.2.1.21). Catalysed by beta-glucosidase: PP1Y_AT36285, PP1Y_Mpl1487, PP1Y_Mpl7609, PP1Y_Mpl8095, PP1Y_Mpl8391, PP1Y_Mpl884; beta-glucosidase: PP1Y_Mpl10315, PP1Y_Mpl1421, PP1Y_Mpl4647.
* 3-Dehydrosphinganine <=> Oxidized ceramide. 3-Dehydrosphinganine + Acyl-CoA <=> Oxidized ceramide + CoA (R13552, EC 2.3.1.-). Catalysed by bacterial ceramide synthase: PP1Y_AT8878.
* Galactosylceramide <=> Sulfatide. Sulfatide + H2O <=> Galactosylceramide + Sulfate (R04856, EC 3.1.6.8). Catalysed by arylsulfatase A: PP1Y_Mpl5732.
* Reduced FMN <=> FMN. Reduced FMN + NADP+ <=> FMN + NADPH + H+ (R05706, EC 1.5.1.38). Catalysed by FMN reductase: PP1Y_Mpl3132.
* Reduced FMN <=> Dimethylbenzimidazole. Reduced FMN + Oxygen <=> Dimethylbenzimidazole + D-Erythrose 4-phosphate + H2O (R09083, EC 1.13.11.79). Catalysed by 5,6-dimethylbenzimidazole synthase: PP1Y_AT19897.
* Reduced FMN <=> Prenylated FMNH2. Dimethylallyl phosphate + Reduced FMN <=> Prenylated FMNH2 + Orthophosphate (R11225, EC 2.5.1.129). Catalysed by flavin prenyltransferase: PP1Y_AT15513, PP1Y_AT31775.
* 2-Hydroxy-5-carboxymethylmuconate semialdehyde <=> 5-Carboxymethyl-2-hydroxymuconate. 2-Hydroxy-5-carboxymethylmuconate semialdehyde + NADP+ + H2O <=> 5-Carboxymethyl-2-hydroxymuconate + NADPH + H+ (R04419, EC 1.1.1.312). Catalysed by 2-hydroxy-4-carboxymuconate semialdehyde hemiacetal dehydrogenase: PP1Y_Mpl10457.
* 2-Hydroxyhepta-2,4-dienedioate <=> 2,4-Dihydroxyhept-2-enedioate. 2-Hydroxyhepta-2,4-dienedioate + H2O <=> 2,4-Dihydroxyhept-2-enedioate (R06897, EC 4.2.1.-). Catalysed by 2-oxo-hept-3-ene-1,7-dioate hydratase: PP1Y_AT15426, PP1Y_AT31855.
* 2-Oxohept-3-enedioate <=> 2,4-Dihydroxyhept-2-enedioate. 2-Oxohept-3-enedioate + H2O <=> 2,4-Dihydroxyhept-2-enedioate (R04132, EC 4.2.1.-). Catalysed by 2-oxo-hept-3-ene-1,7-dioate hydratase: PP1Y_AT15426, PP1Y_AT31855.
* Methylamine <=> Formaldehyde. Methylamine + H2O + 2 Amicyanin <=> Formaldehyde + Ammonia + 2 Reduced amicyanin + 2 H+ (R00606, EC 1.4.9.1). Catalysed by methylamine dehydrogenase light chain: PP1Y_Mpl7173; methylamine dehydrogenase heavy chain: PP1Y_Mpl7192.
* S-(Hydroxymethyl)glutathione <=> S-Formylglutathione. S-(Hydroxymethyl)glutathione + NAD+ <=> S-Formylglutathione + NADH + H+ (R06983, EC 1.1.1.284). Catalysed by S-(hydroxymethyl)glutathione dehydrogenase / alcohol dehydrogenase: PP1Y_AT9397, PP1Y_Mpl3283.
* S-Formylglutathione <=> Formate. S-Formylglutathione + H2O <=> Formate + Glutathione (R00527, EC 3.1.2.12). Catalysed by S-formylglutathione hydrolase: PP1Y_AT9409.
* Molybdoenzyme molybdenum cofactor <=> Guanylyl molybdenum cofactor. Molybdoenzyme molybdenum cofactor + GTP <=> Guanylyl molybdenum cofactor + Diphosphate (R11581, EC 2.7.7.77). Catalysed by molybdenum cofactor guanylyltransferase: PP1Y_AT8787.
* Ureidoacrylate <=> Aminoacrylate. Ureidoacrylate + H2O <=> Aminoacrylate + Carbamate (R09980, EC 3.5.1.110). Catalysed by ureidoacrylate peracid hydrolase: PP1Y_AT10740.
* 5-Oxoproline <=> L-Glutamate. ATP + 5-Oxoproline + 2 H2O <=> ADP + Orthophosphate + L-Glutamate (R00251, EC 3.5.2.9). Catalysed by 5-oxoprolinase (ATP-hydrolysing): PP1Y_AT1189.
* Propanoate <=> Propanoyl-CoA. ATP + Propanoate + CoA <=> ADP + Orthophosphate + Propanoyl-CoA (R00920, EC 6.2.1.13). Catalysed by acetate---CoA ligase (ADP-forming): PP1Y_AT13194, PP1Y_Mpl6750, PP1Y_Mpl8310.
* Propanoate <=> Propanoyl-CoA. ATP + Propanoate + CoA <=> AMP + Diphosphate + Propanoyl-CoA (R00925, EC 6.2.1.1, 6.2.1.17). Catalysed by acetyl-CoA synthetase: PP1Y_AT25829; propionyl-CoA synthetase: PP1Y_AT15964, PP1Y_AT25775, PP1Y_AT31027.
* Propanoate <=> Propanoyl phosphate. ATP + Propanoate <=> ADP + Propanoyl phosphate (R01353, EC 2.7.2.1). Catalysed by acetate kinase: PP1Y_AT23638.
* D-Tagatose 6-phosphate <=> D-Tagatose 1,6-bisphosphate. D-Tagatose 6-phosphate + ATP <=> D-Tagatose 1,6-bisphosphate + ADP (R03236, EC 2.7.1.11). Catalysed by 6-phosphofructokinase 2: PP1Y_AT18091, PP1Y_AT24049.
* D-Tagatose 6-phosphate <=> D-Tagatose 1,6-bisphosphate. CTP + D-Tagatose 6-phosphate <=> CDP + D-Tagatose 1,6-bisphosphate (R03237, EC 2.7.1.11). Catalysed by 6-phosphofructokinase 2: PP1Y_AT18091, PP1Y_AT24049.
* D-Tagatose 6-phosphate <=> D-Tagatose 1,6-bisphosphate. UTP + D-Tagatose 6-phosphate <=> UDP + D-Tagatose 1,6-bisphosphate (R03238, EC 2.7.1.11). Catalysed by 6-phosphofructokinase 2: PP1Y_AT18091, PP1Y_AT24049.
* D-Tagatose 6-phosphate <=> D-Tagatose 1,6-bisphosphate. ITP + D-Tagatose 6-phosphate <=> IDP + D-Tagatose 1,6-bisphosphate (R03239, EC 2.7.1.11). Catalysed by 6-phosphofructokinase 2: PP1Y_AT18091, PP1Y_AT24049.
* myo-Inositol 4-phosphate <=> myo-Inositol. myo-Inositol 4-phosphate + H2O <=> myo-Inositol + Orthophosphate (R01186, EC 3.1.3.25). Catalysed by myo-inositol-1(or 4)-monophosphatase: PP1Y_AT21909, PP1Y_AT426.
* Agmatine <=> N-Carbamoylputrescine. Agmatine + H2O <=> N-Carbamoylputrescine + Ammonia (R01416, EC 3.5.3.12). Catalysed by agmatine deiminase: PP1Y_AT1933.
* N-Carbamoylputrescine <=> Putrescine. N-Carbamoylputrescine + H2O <=> Putrescine + CO2 + Ammonia (R01152, EC 3.5.1.53). Catalysed by N-carbamoylputrescine amidase: PP1Y_AT19572.
* 4-Aminobutyraldehyde <=> 4-Aminobutanoate. 4-Aminobutyraldehyde + NADP+ + H2O <=> 4-Aminobutanoate + NADPH + H+ (R01986, EC 1.2.1.3). Catalysed by aldehyde dehydrogenase (NAD+): PP1Y_AT11682, PP1Y_Mpl4225, PP1Y_Mpl6357.
* 4-Aminobutyraldehyde <=> 4-Aminobutanoate. 4-Aminobutyraldehyde + NAD+ + H2O <=> 4-Aminobutanoate + NADH + H+ (R02549, EC 1.2.1.3). Catalysed by aldehyde dehydrogenase (NAD+): PP1Y_AT11682, PP1Y_Mpl4225, PP1Y_Mpl6357.
* Putrescine <=> 4-Aminobutyraldehyde. Putrescine + Pyruvate <=> 4-Aminobutyraldehyde + L-Alanine (R08714, EC 2.6.1.113). Catalysed by putrescine---pyruvate transaminase: PP1Y_Mpl4145.
* Agmatine <=> N1-[(S)-3-amino-3-carboxypropyl]agmatine. N1-[(S)-3-amino-3-carboxypropyl]agmatine + NADP+ + H2O <=> Agmatine + L-Aspartate 4-semialdehyde + NADPH + H+ (R13291, EC 1.5.1.55). Catalysed by carboxyaminopropylagmatine dehydrogenase: PP1Y_AT29973.
* N1-[(S)-3-amino-3-carboxypropyl]agmatine <=> N1-(3-Aminopropyl)agmatine. N1-[(S)-3-amino-3-carboxypropyl]agmatine <=> N1-(3-Aminopropyl)agmatine + CO2 (R13284, EC 4.1.1.127). Catalysed by carboxyaminopropylagmatine decarboxylase: PP1Y_AT29959.
* 3,4-Dihydroxymandelaldehyde <=> 3,4-Dihydroxyphenylethyleneglycol. 3,4-Dihydroxyphenylethyleneglycol + NAD+ <=> 3,4-Dihydroxymandelaldehyde + NADH + H+ (R04880, EC 1.1.1.1). Catalysed by S-(hydroxymethyl)glutathione dehydrogenase / alcohol dehydrogenase: PP1Y_AT9397, PP1Y_Mpl3283; alcohol dehydrogenase, propanol-preferring: PP1Y_AT22926, PP1Y_AT34984.
* Creatinine <=> N-Methylhydantoin. Creatinine + H2O <=> N-Methylhydantoin + Ammonia (R02922, EC 3.5.4.21). Catalysed by cytosine/creatinine deaminase: PP1Y_Mpl11358.
* N-Methylhydantoin <=> N-Carbamoylsarcosine. ATP + N-Methylhydantoin + 2 H2O <=> ADP + Orthophosphate + N-Carbamoylsarcosine (R03187, EC 3.5.2.14). Catalysed by N-methylhydantoinase A: PP1Y_Mpl7254; N-methylhydantoinase B: PP1Y_Mpl7273.
* L-Glutamate 5-semialdehyde <=> L-Glutamate. L-Glutamate 5-semialdehyde + NAD+ + H2O <=> L-Glutamate + NADH + H+ (R00245, EC 1.2.1.88). Catalysed by RHH-type transcriptional regulator, proline utilization regulon repressor / proline dehydrogenase / delta 1-pyrroline-5-carboxylate dehydrogenase: PP1Y_AT9524.
* 3'-Phosphoadenylyl sulfate <=> Adenylyl sulfate. 3'-Phosphoadenylyl sulfate + H2O <=> Adenylyl sulfate + Orthophosphate (R00508, EC 3.1.3.7). Catalysed by 3'(2'), 5'-bisphosphate nucleotidase: PP1Y_AT28656.
* Parapyruvate <=> Pyruvate. Parapyruvate <=> 2 Pyruvate (R00008, EC 4.1.3.17). Catalysed by 4-hydroxy-4-methyl-2-oxoglutarate aldolase: PP1Y_Mpl10401.
* Galactitol <=> D-Tagatose. Galactitol + NAD+ <=> D-Tagatose + NADH + H+ (R02928, EC 1.1.1.16). Catalysed by galactitol 2-dehydrogenase / sorbitol dehydrogenase: PP1Y_Mpl9257.
* D-Galactose <=> D-Galactono-1,4-lactone. D-Galactose + NAD+ <=> D-Galactono-1,4-lactone + NADH + H+ (R01094, EC 1.1.1.48). Catalysed by D-galactose 1-dehydrogenase: PP1Y_Mpl1273.
* D-Galactose <=> D-Galactono-1,4-lactone. D-Galactose + NADP+ <=> D-Galactono-1,4-lactone + NADPH + H+ (R01097, EC 1.1.1.48). Catalysed by D-galactose 1-dehydrogenase: PP1Y_Mpl1273.
* Arabinan <=> L-Arabinose. Arabinan + H2O <=> Arabinan + L-Arabinose (R01762, EC 3.2.1.55). Catalysed by alpha-L-arabinofuranosidase: PP1Y_Mpl1049, PP1Y_Mpl1285.
* Lactose <=> alpha-D-Glucose + D-Galactose. Lactose + H2O <=> alpha-D-Glucose + D-Galactose (R01678, EC 3.2.1.23). Catalysed by beta-galactosidase: PP1Y_Mpl4709.
* Raffinose <=> Sucrose. Raffinose + H2O <=> D-Galactose + Sucrose (R01103, EC 3.2.1.22). Catalysed by alpha-galactosidase: PP1Y_Mpl1025.
* Melibiose <=> D-Glucose. Melibiose + H2O <=> D-Galactose + D-Glucose (R01101, EC 3.2.1.22). Catalysed by alpha-galactosidase: PP1Y_Mpl1025.
* D-Gal alpha 1->6D-Gal alpha 1->6D-Glucose <=> D-Galactose. D-Gal alpha 1->6D-Gal alpha 1->6D-Glucose + H2O <=> D-Galactose + Melibiose (R05549, EC 3.2.1.22). Catalysed by alpha-galactosidase: PP1Y_Mpl1025.
* Raffinose <=> Stachyose. Stachyose + H2O <=> Raffinose + D-Galactose (R03634, EC 3.2.1.22). Catalysed by alpha-galactosidase: PP1Y_Mpl1025.
* sn-Glycerol 3-phosphate <=> Glycerone phosphate. sn-Glycerol 3-phosphate + NAD+ <=> Glycerone phosphate + NADH + H+ (R00842, EC 1.1.1.94). Catalysed by glycerol-3-phosphate dehydrogenase (NAD(P)+): PP1Y_AT34143.
* sn-Glycerol 3-phosphate <=> Glycerone phosphate. sn-Glycerol 3-phosphate + NADP+ <=> Glycerone phosphate + NADPH + H+ (R00844, EC 1.1.1.94). Catalysed by glycerol-3-phosphate dehydrogenase (NAD(P)+): PP1Y_AT34143.
* sn-Glycerol 3-phosphate <=> Glycerol. ATP + Glycerol <=> ADP + sn-Glycerol 3-phosphate (R00847, EC 2.7.1.30). Catalysed by glycerol kinase: PP1Y_Mpl9567.
* sn-Glycerol 3-phosphate <=> Glycerone phosphate. sn-Glycerol 3-phosphate + FAD <=> Glycerone phosphate + FADH2 (R00848, EC 1.1.5.3). Catalysed by glycerol-3-phosphate dehydrogenase: PP1Y_AT7986, PP1Y_Mpl9552.
* sn-Glycerol 3-phosphate <=> 1-Acyl-sn-glycerol 3-phosphate. Acyl phosphate + sn-Glycerol 3-phosphate <=> 1-Acyl-sn-glycerol 3-phosphate + Orthophosphate (R12241, EC 2.3.1.275). Catalysed by acyl phosphate:glycerol-3-phosphate acyltransferase: PP1Y_AT29900.
* 1,2-Diacyl-sn-glycerol <=> Phosphatidate. ATP + 1,2-Diacyl-sn-glycerol <=> ADP + Phosphatidate (R02240, EC 2.7.1.107). Catalysed by diacylglycerol kinase (ATP): PP1Y_AT1144.
* Phytic acid <=> D-myo-Inositol 1,2,4,5,6-pentakisphosphate. Phytic acid + H2O <=> D-myo-Inositol 1,2,4,5,6-pentakisphosphate + Orthophosphate (R03371, EC 3.1.3.8). Catalysed by 3-phytase: PP1Y_AT735.
* Lactosylceramide <=> Globotriaosylceramide. H2O + Globotriaosylceramide <=> D-Galactose + Lactosylceramide (R05961, EC 3.2.1.22). Catalysed by alpha-galactosidase: PP1Y_Mpl1025.
* CDP-diacylglycerol <=> Phosphatidylglycerophosphate. CDP-diacylglycerol + sn-Glycerol 3-phosphate <=> CMP + Phosphatidylglycerophosphate (R01801, EC 2.7.8.5). Catalysed by CDP-diacylglycerol---glycerol-3-phosphate 3-phosphatidyltransferase: PP1Y_AT14399.
* Cardiolipin <=> Phosphatidylglycerol. 2 Phosphatidylglycerol <=> Cardiolipin + Glycerol (R07390, EC 2.7.8.-). Catalysed by cardiolipin synthase A/B: PP1Y_AT23552, PP1Y_Mpl667.
* D-Glucose 6-phosphate <=> D-Glucose. ATP + D-Glucose <=> ADP + D-Glucose 6-phosphate (R00299, EC 2.7.1.2). Catalysed by glucokinase: PP1Y_AT6927.
* D-Glucose 6-phosphate <=> D-Fructose 6-phosphate (R00771, EC 5.3.1.9). Catalysed by glucose-6-phosphate isomerase: PP1Y_AT29797.
* Lactosylceramide <=> Glucosylceramide. Lactosylceramide + H2O <=> Glucosylceramide + D-Galactose (R03355, EC 3.2.1.23). Catalysed by beta-galactosidase: PP1Y_Mpl4709.
* Lactosylceramide <=> Lactosylceramide sulfate. Lactosylceramide sulfate + H2O <=> Lactosylceramide + Sulfate (R12961, EC 3.1.6.8). Catalysed by arylsulfatase A: PP1Y_Mpl5732.
* Glutathione <=> Cys-Gly. Glutathione + H2O <=> Cys-Gly + L-Glutamate (R00494, EC 3.4.19.13). Catalysed by gamma-glutamyltranspeptidase / glutathione hydrolase: PP1Y_AT26567, PP1Y_AT32760.
* Cys-Gly <=> Glycine + L-Cysteine. Cys-Gly + H2O <=> L-Cysteine + Glycine (R00899, EC 3.4.11.1, 3.4.11.2). Catalysed by leucyl aminopeptidase: PP1Y_AT20460, PP1Y_AT5573; aminopeptidase N: PP1Y_AT1252.
* Glutathione <=> (5-L-Glutamyl)-L-amino acid. Glutathione + L-Amino acid <=> Cys-Gly + (5-L-Glutamyl)-L-amino acid (R01262, EC 2.3.2.2). Catalysed by gamma-glutamyltranspeptidase / glutathione hydrolase: PP1Y_AT26567, PP1Y_AT32760.
* Glutathione <=> R-S-Glutathione. RX + Glutathione <=> Halide + R-S-Glutathione (R03522, EC 2.5.1.18). Catalysed by glutathione S-transferase: PP1Y_AT11660, PP1Y_AT11674, PP1Y_AT15656, PP1Y_AT21203, PP1Y_AT28366, PP1Y_AT28388, PP1Y_AT28401, PP1Y_AT29087, PP1Y_AT29345, PP1Y_AT31634, PP1Y_AT33940, PP1Y_AT342, PP1Y_AT4221, PP1Y_AT9150.
* R-S-Glutathione <=> R-S-Cysteinylglycine. R-S-Glutathione + H2O <=> R-S-Cysteinylglycine + L-Glutamate (R03916, EC 2.3.2.2). Catalysed by gamma-glutamyltranspeptidase / glutathione hydrolase: PP1Y_AT26567, PP1Y_AT32760.
* R-S-Cysteinylglycine <=> S-Substituted L-cysteine. R-S-Cysteinylglycine + H2O <=> S-Substituted L-cysteine + Glycine (R04951, EC 3.4.11.1, 3.4.11.2). Catalysed by leucyl aminopeptidase: PP1Y_AT20460, PP1Y_AT5573; aminopeptidase N: PP1Y_AT1252.
* Glutathione disulfide <=> Glutathione. 2 Glutathione + NADP+ <=> Glutathione disulfide + NADPH + H+ (R00115, EC 1.8.1.7). Catalysed by glutathione reductase (NADPH): PP1Y_AT14593, PP1Y_AT29766.
* Glutathione disulfide <=> Glutathione. Hydrogen peroxide + 2 Glutathione <=> Glutathione disulfide + 2 H2O (R00274, EC 1.11.1.9). Catalysed by glutathione peroxidase: PP1Y_AT30465, PP1Y_AT4214.
* Glutathione disulfide <=> Glutathione. 2 Glutathione + ROOH <=> Glutathione disulfide + H2O + ROH (R12578, EC 1.11.1.27). Catalysed by glutaredoxin/glutathione-dependent peroxiredoxin: PP1Y_AT29482.
* L-Fucose <=> L-Fucono-1,5-lactone. L-Fucose + NAD+ <=> L-Fucono-1,5-lactone + NADH + H+ (R08926, EC 1.1.1.122). Catalysed by D-threo-aldose 1-dehydrogenase: PP1Y_Mpl8862.
* Nitroalkane <=> Nitrite. Ethylnitronate + Oxygen + Reduced FMN <=> Acetaldehyde + Nitrite + FMN + H2O (R00025, EC 1.13.12.16). Catalysed by nitronate monooxygenase: PP1Y_AT18533, PP1Y_AT24623.
* Peptide <=> L-Proline. Peptide + H2O <=> L-Proline + Peptide (R00135, EC 3.4.11.5). Catalysed by proline iminopeptidase: PP1Y_AT13264.
* (R)-Malate <=> Pyruvate. (R)-Malate + NAD+ <=> Pyruvate + CO2 + NADH + H+ (R00215, EC 1.1.1.83). Catalysed by tartrate dehydrogenase/decarboxylase / D-malate dehydrogenase: PP1Y_AT16065, PP1Y_AT31145, PP1Y_Mpl4131.
* 4-Carboxy-4-hydroxy-2-oxoadipate <=> Oxaloacetate. 4-Carboxy-4-hydroxy-2-oxoadipate <=> Oxaloacetate + Pyruvate (R00350, EC 4.1.3.17). Catalysed by 4-hydroxy-4-methyl-2-oxoglutarate aldolase: PP1Y_Mpl10401.
* 4-Hydroxy-2-oxoglutarate <=> Glyoxylate. 4-Hydroxy-2-oxoglutarate <=> Pyruvate + Glyoxylate (R00470, EC 4.1.3.42). Catalysed by 2-dehydro-3-deoxyphosphogluconate aldolase / (4S)-4-hydroxy-2-oxoglutarate aldolase: PP1Y_AT6922.
* L-Asparagine <=> L-Aspartate. L-Asparagine + H2O <=> L-Aspartate + Ammonia (R00485, EC 3.5.1.1). Catalysed by L-asparaginase: PP1Y_AT17573.
* Nitrile <=> Ammonia. Nitrile + 2 H2O <=> Carboxylate + Ammonia (R00540, EC 3.5.5.1). Catalysed by nitrilase: PP1Y_Mpl8238, PP1Y_Mpl8474.
* L-Asparagine <=> L-Aspartate. ATP + L-Aspartate + L-Glutamine + H2O <=> AMP + Diphosphate + L-Asparagine + L-Glutamate (R00578, EC 6.3.5.4). Catalysed by asparagine synthase (glutamine-hydrolysing): PP1Y_AT18181, PP1Y_AT21673, PP1Y_AT9467, PP1Y_Lpl367.
* ITP <=> IMP. ITP + H2O <=> IMP + Diphosphate (R00720, EC 3.6.1.66). Catalysed by XTP/dITP diphosphohydrolase: PP1Y_AT25532; nucleoside triphosphate diphosphatase: PP1Y_AT26046.
* ITP <=> IDP. ATP + IDP <=> ADP + ITP (R00722, EC 2.7.4.6). Catalysed by nucleoside-diphosphate kinase: PP1Y_AT20481.
* Ethanol <=> Acetaldehyde. Ethanol + NADP+ <=> Acetaldehyde + NADPH + H+ (R00746, EC 1.1.1.2). Catalysed by alcohol dehydrogenase (NADP+): PP1Y_Mpl9457.
* Ethanol <=> Acetaldehyde. Ethanol + NAD+ <=> Acetaldehyde + NADH + H+ (R00754, EC 1.1.1.1). Catalysed by S-(hydroxymethyl)glutathione dehydrogenase / alcohol dehydrogenase: PP1Y_AT9397, PP1Y_Mpl3283; alcohol dehydrogenase, propanol-preferring: PP1Y_AT22926, PP1Y_AT34984.
* D-Sorbitol <=> D-Fructose. D-Sorbitol + NAD+ <=> D-Fructose + NADH + H+ (R00875, EC 1.1.1.14, 1.1.1.-). Catalysed by L-iditol 2-dehydrogenase: PP1Y_Mpl1689; galactitol 2-dehydrogenase / sorbitol dehydrogenase: PP1Y_Mpl9257.
* Dolichyl phosphate D-mannose <=> GDP-mannose + Dolichyl phosphate. GDP-mannose + Dolichyl phosphate <=> GDP + Dolichyl phosphate D-mannose (R01009, EC 2.4.1.83). Catalysed by dolichol-phosphate mannosyltransferase: PP1Y_AT20178.
* D-Ribose <=> D-Ribose 5-phosphate. ATP + D-Ribose <=> ADP + D-Ribose 5-phosphate (R01051, EC 2.7.1.15). Catalysed by ribokinase: PP1Y_AT10751.
* ADP-ribose <=> D-Ribose 5-phosphate. ADP-ribose + H2O <=> AMP + D-Ribose 5-phosphate (R01054, EC 3.6.1.13, 3.6.1.-). Catalysed by ADP-ribose diphosphatase: PP1Y_AT20347.
* Butanal <=> Butanoyl-CoA. Butanal + CoA + NAD+ <=> Butanoyl-CoA + NADH + H+ (R01172, EC 1.2.1.10, 1.2.1.87). Catalysed by acetaldehyde dehydrogenase: PP1Y_AT15707, PP1Y_AT31583, PP1Y_Mpl3112; acetaldehyde/propanal dehydrogenase: PP1Y_AT32733.
* O-Acetyl-L-homoserine <=> L-Homocysteine. O-Acetyl-L-homoserine + Hydrogen sulfide <=> L-Homocysteine + Acetate (R01287, EC 2.5.1.49). Catalysed by O-acetylhomoserine (thiol)-lyase: PP1Y_Mpl1574.
* Acyl-[acyl-carrier protein] <=> trans-2,3-Dehydroacyl-[acyl-carrier protein]. Acyl-[acyl-carrier protein] + NADP+ <=> trans-2,3-Dehydroacyl-[acyl-carrier protein] + NADPH + H+ (R01404, EC 1.3.1.10). Catalysed by enoyl-[acyl-carrier protein] reductase I: PP1Y_AT590.
* 5-Methylcytosine <=> Thymine. 5-Methylcytosine + H2O <=> Thymine + Ammonia (R01411, EC 3.5.4.1). Catalysed by cytosine/creatinine deaminase: PP1Y_Mpl11358.
* 1,4-beta-D-Xylan <=> D-Xylose. D-Xylose + 1,4-beta-D-Xylan <=> 1,4-beta-D-Xylan + H2O (R01433, EC 3.2.1.37). Catalysed by xylan 1,4-beta-xylosidase: PP1Y_Mpl1147.
* D-Xylose <=> D-Xylonolactone. D-Xylose + NAD+ <=> D-Xylonolactone + NADH + H+ (R01429, EC 1.1.1.175). Catalysed by D-xylose 1-dehydrogenase: PP1Y_Mpl1126.
* D-Xylonolactone <=> D-Xylonate. D-Xylonolactone + H2O <=> D-Xylonate (R02427, EC 3.1.1.110). Catalysed by xylono-1,5-lactonase: PP1Y_Mpl1116.
* D-Xylonate <=> 2-Dehydro-3-deoxy-D-xylonate. D-Xylonate <=> 2-Dehydro-3-deoxy-D-xylonate + H2O (R02429, EC 4.2.1.82). Catalysed by xylonate dehydratase: PP1Y_Mpl1203.
* D-Xylose <=> D-Xylulose (R01432, EC 5.3.1.5). Catalysed by xylose isomerase: PP1Y_AT19918.
* Cob(I)alamin <=> Cobamide coenzyme. ATP + Cob(I)alamin <=> Triphosphate + Cobamide coenzyme (R01492, EC 2.5.1.17). Catalysed by cob(I)alamin adenosyltransferase: PP1Y_AT1064; cob(I)alamin adenosyltransferase: PP1Y_AT26559.
* Deoxycytidine <=> dCMP. dCMP + H2O <=> Deoxycytidine + Orthophosphate (R01664, EC 3.1.3.5). Catalysed by 5'-nucleotidase: PP1Y_AT34930; 5'/3'-nucleotidase: PP1Y_AT18449, PP1Y_Mpl3617.
* Pyridoxal <=> Pyridoxamine. Pyridoxamine + H2O + Oxygen <=> Pyridoxal + Ammonia + Hydrogen peroxide (R01710, EC 1.4.3.5). Catalysed by pyridoxamine 5'-phosphate oxidase: PP1Y_AT563.
* Pyridoxal <=> Pyridoxine. Pyridoxine + Oxygen <=> Pyridoxal + Hydrogen peroxide (R01711, EC 1.4.3.5). Catalysed by pyridoxamine 5'-phosphate oxidase: PP1Y_AT563.
* (R)-S-Lactoylglutathione <=> (R)-Lactate. (R)-S-Lactoylglutathione + H2O <=> Glutathione + (R)-Lactate (R01736, EC 3.1.2.6). Catalysed by hydroxyacylglutathione hydrolase: PP1Y_AT13944, PP1Y_AT27719.
* 2-Keto-D-gluconic acid <=> D-Gluconic acid. D-Gluconic acid + FAD <=> 2-Keto-D-gluconic acid + FADH2 (R01741, EC 1.1.99.3). Catalysed by gluconate 2-dehydrogenase (acceptor) , cytochrome c subunit: PP1Y_Mpl10829.
* O-Acetyl-L-homoserine <=> L-Homoserine. Acetyl-CoA + L-Homoserine <=> CoA + O-Acetyl-L-homoserine (R01776, EC 2.3.1.31). Catalysed by homoserine O-acetyltransferase/O-succinyltransferase: PP1Y_AT5928.
* Quinate <=> 3-Dehydroquinate. Quinate + NAD+ <=> 3-Dehydroquinate + NADH + H+ (R01872, EC 1.1.1.24). Catalysed by quinate/shikimate dehydrogenase (NAD+): PP1Y_AT12412.
* O-Acetyl-L-homoserine <=> L-Homocysteine. O-Acetyl-L-homoserine + Thiosulfate + Thioredoxin + H+ <=> L-Homocysteine + Sulfite + Thioredoxin disulfide + Acetate (R02026). Catalysed by O-acetylhomoserine (thiol)-lyase: PP1Y_Mpl1574.
* Imidazole-4-acetaldehyde <=> Imidazole-4-acetate. Imidazole-4-acetaldehyde + NAD+ + H2O <=> Imidazole-4-acetate + NADH + H+ (R04065, EC 1.2.1.3). Catalysed by aldehyde dehydrogenase (NAD+): PP1Y_AT11682, PP1Y_Mpl4225, PP1Y_Mpl6357.
* Nicotinamide-beta-riboside <=> Nicotinamide D-ribonucleotide. Nicotinamide D-ribonucleotide + H2O <=> Nicotinamide-beta-riboside + Orthophosphate (R02323, EC 3.1.3.5). Catalysed by 5'-nucleotidase: PP1Y_AT34930; 5'/3'-nucleotidase: PP1Y_AT18449, PP1Y_Mpl3617.
* Nicotinamide D-ribonucleotide <=> NAD+. NAD+ + H2O <=> AMP + Nicotinamide D-ribonucleotide (R00103, EC 3.6.1.22, 3.6.1.9). Catalysed by NAD+ diphosphatase: PP1Y_AT5148; nucleoside triphosphate diphosphatase: PP1Y_AT26046.
